Organism: Escherichia coli
Category: Metabolic

Summary:
Phospholipids are membrane components in E. coli. The major phospholipids of E. coli are phosphatidylethanolamine, phosphatidylglycerol and cardiolipin. All phospholipids contain sn-glycerol-3-phosphate esterified with fatty acids at the sn-1 and sn-2 positions. The reaction starts from a glycerone phosphate (dihydroxyacetone phosphate) produced in glycolysis. The glycerone phosphate is transformed to a sn-glycerol 3-phosphate (glycerol 3 phosphate) by NADPH driven glycerol-3-phosphate dehydrogenase. Sn-glycerol 3-phosphate is transformed to a 1-acyl-sn-glycerol 3-phosphate(1-oleyl-2-lyso-phosphatidate , 1-palmitoylglycerol 3-phosphate , 1-stearoyl-sn-glycerol 3-phosphate). This can be achieve by a sn-glycerol-3-phosphate 1-0-acyltransferase that interacts either with a long-chain acyl-CoA or with an acyl-[acp]. The 1-acyl-sn-glycerol 3-phosphate is transformed into a 1,2-diacyl-sn-glycerol 3-phosphate through a 1-acylglycerol-3-phosphate O-acyltransferase. This compound is then converted into a CPD-diacylglycerol through a CTP (phosphatidate cytididyltransferase. CPD-diacylglycerol can be transformed either to a L-1-phosphatidylserine or a L-1-phosphatidylglycerol-phosphate through a phosphatidylserine synthase or a phosphatidylglycerophosphate synthase respectively. The L-1-phosphatidylserine transforms into L-1-phosphatidylethanolamine through a phosphatidylserine decarboxylase, o the other hand L-1-phosphatidylglycerol-phosphate gets transformed into a L-1-phosphatidyl-glycerol through a phosphatidylglycerophosphatase. These 2 products combines produce a cardiolipin and a ethanolamine. The L-1 phosphatidyl-glycerol can also interact with cardiolipin synthase resulting in a glycerol and a cardiolipin.

References:
PMID 26443744

Pathway: Phospholipid Biosynthesis CL(14:0/16:1(9Z)/18:1(11Z)/22:1(11Z)) (PW758459)